Biotin metabolism in Neisseria elongata
Subsystem of 495.30 (emmamglass/ProbioticsAndWomensHealth), a genome-scale metabolic model of Neisseria elongata. It holds 6 reactions and 7 genes.
The model file names no subsystems; reactions are grouped by the subsystem or pathway that their identifiers have in BiGG, VMH, KEGG or MetaCyc, so a group may be only a fragment of its pathway.
The model names genes by KEGG entries, such as nel:NELON_02370. These are probably homologs, not this organism's own genes.

reaction | equation | compartment | EC | gene rule | PMID
rxn27779_c: 7,8-diaminonanoate transaminase | 8-Amino-7-oxononanoate + S-Adenosyl-L-methionine <=> 7-8-Diaminononanoate + S-Adenosyl-4-methylthio-2-oxobutanoate | cytosol | 2.6.1.62 | nel:NELON_02370 | -
rxn27785_c: 7,8-Diaminononanoate:carbon-dioxide cyclo-ligase | ATP + CO2 + 7-8-Diaminononanoate => Dethiobiotin + ADP + Phosphate + 3 H+ | cytosol | 6.3.3.3 | nel:NELON_02375 or sgl:SG1466 | -
rxn16573_c: Pimelyl-[Acyl-Carrier Protein] Methyl Ester Hydrolase | O-[S-(6-methoxycarbonylhexanoyl)pantetheine-4'-phosphoryl]-L-serine(1-) residue + H2O <=> 7-Hydroxy-7-oxoheptanoyl-[acyl-carrier protein] + Methanol | cytosol | 3.1.1.85 | nel:NELON_01595 | -
rxn16385_c: S-Adenosyl-L-Methionine:Malonyl-Coa O-Methyltransferase | Malonyl-CoA + S-Adenosyl-L-methionine <=> Malonyl-CoA methyl ester + S-Adenosyl-homocysteine | cytosol | 2.1.1.197 | nel:NELON_00775 or neh:E3E11_04395 | -
rxn00792_c: Biotin:CoA ligase (AMP-forming) | BIOT + ATP => Biotinyl-5-AMP + PPi | cytosol | 6.2.1.11, 6.3.4.10, 6.3.4.11 | nel:NELON_10895 | -
rxn06864_c: Biotinyl-5'-AMP:apo-[carboxylase] ligase (AMP-forming) | Apo-[carboxylase] + Biotinyl-5-AMP <=> AMP + 2 H+ + Holo-[carboxylase] | cytosol | 6.3.4.10, 6.3.4.11, 6.3.4.15 | nel:NELON_10895 | -